purine deoxyribonucleosides degradation I in an organism or community that the file does not name
Subsystem of C_beijerinckii_13821 (DriesClose/Validation-PaRMMoSaHN), a genome-scale metabolic model of an organism or community that the file does not name. It holds 13 reactions and 5 genes.

reaction | equation | compartment | EC | gene rule | PMID
Adenosine aminohydrolase | H2O + H+ + Adenosine -> NH3 + Inosine | cytosol | 3.5.4.4 | EGBHEG_19285 | -
inosine:phosphate alpha-D-ribosyltransferase | Phosphate + Inosine <-> Ribose 1-phosphate + HYXN | cytosol | 2.4.2.1 | EGBHEG_00205 or EGBHEG_10585 or EGBHEG_10700 or EGBHEG_16100 | -
Deoxyinosine:orthophosphate ribosyltransferase | Phosphate + Deoxyinosine <-> HYXN + deoxyribose-1-phosphate | cytosol | 2.4.2.1 | EGBHEG_00205 or EGBHEG_10585 or EGBHEG_10700 or EGBHEG_16100 | -
Deoxyguanosine:orthophosphate ribosyltransferase | Phosphate + Deoxyguanosine <-> Guanine + deoxyribose-1-phosphate | cytosol | 2.4.2.1 | EGBHEG_00205 or EGBHEG_10585 or EGBHEG_10700 or EGBHEG_16100 | -
guanosine:phosphate alpha-D-ribosyltransferase | Phosphate + Guanosine <-> Ribose 1-phosphate + Guanine | cytosol | 2.4.2.1 | EGBHEG_00205 or EGBHEG_10585 or EGBHEG_10700 or EGBHEG_16100 | -
Adenosine:phosphate alpha-D-ribosyltransferase | Phosphate + Adenosine <-> Adenine + Ribose 1-phosphate | cytosol | 2.4.2.1 | EGBHEG_00205 or EGBHEG_10585 or EGBHEG_10700 or EGBHEG_16100 | -
Deoxyadenosine:orthophosphate ribosyltransferase | Phosphate + Deoxyadenosine <-> Adenine + deoxyribose-1-phosphate | cytosol | 2.4.2.1 | EGBHEG_00205 or EGBHEG_10585 or EGBHEG_10700 or EGBHEG_16100 | -
deoxyuridine:orthophosphate 2-deoxy-D-ribosyltransferase | Phosphate + Deoxyuridine <-> Uracil + deoxyribose-1-phosphate | cytosol | 2.4.2.1 | EGBHEG_00205 or EGBHEG_10585 or EGBHEG_10700 or EGBHEG_16100 | -
purine-nucleoside:phosphate ribosyltransferase | Phosphate + Nebularine <-> Ribose 1-phosphate + Purine | cytosol | 2.4.2.1 | EGBHEG_00205 or EGBHEG_10585 or EGBHEG_10700 or EGBHEG_16100 | -
N-Ribosylnicotinamide:orthophosphate ribosyltransferase | Phosphate + N-Ribosylnicotinamide -> H+ + Nicotinamide + Ribose 1-phosphate | cytosol | 2.4.2.1 | EGBHEG_00205 or EGBHEG_10585 or EGBHEG_10700 or EGBHEG_16100 | -
Nicotinate D-ribonucleoside:orthophosphate ribosyltransferase | Phosphate + Nicotinate D-ribonucleoside -> H+ + Ribose 1-phosphate + Niacin | cytosol | 2.4.2.1 | EGBHEG_00205 or EGBHEG_10585 or EGBHEG_10700 or EGBHEG_16100 | -
Xanthosine:orthophosphate ribosyltransferase | Phosphate + Xanthosine -> Ribose 1-phosphate + XAN | cytosol | 2.4.2.1 | EGBHEG_00205 or EGBHEG_10585 or EGBHEG_10700 or EGBHEG_16100 | -
Deoxyadenosine aminohydrolase | H2O + H+ + Deoxyadenosine -> NH3 + Deoxyinosine | cytosol | 3.5.4.4 | EGBHEG_19285 | -

Genes: EGBHEG_19285, EGBHEG_00205, EGBHEG_10585, EGBHEG_10700, EGBHEG_16100